One subsystem of AGORA2 Escherichia coli KTE97, a genome-scale metabolic model of Escherichia coli KTE97, version 2.01: 1137 reactions (part 4 of 5).

679. beta-glucuronidase reaction product export Ketoprofen (2-(3-Benzoylphenyl)Propionic Acid), periplasmatic
   Ketoprofen (2-(3-Benzoylphenyl)Propionic Acid) [cytosol] => Ketoprofen (2-(3-Benzoylphenyl)Propionic Acid) [periplasm]

680. Ketoprofen (2-(3-Benzoylphenyl)Propionic Acid) diffusion extracellular to periplasm
   Ketoprofen (2-(3-Benzoylphenyl)Propionic Acid) [extracellular space] <=> Ketoprofen (2-(3-Benzoylphenyl)Propionic Acid) [periplasm]

681. potassium diffusion extracellular to periplasm
   potassium [extracellular space] <=> potassium [periplasm]

682. potassium transport via uniport reversible (facilitated diffusion), periplasmatic
   potassium [periplasm] <=> potassium [cytosol]

683. potassium proton antiporter irreversible, periplasmatic
   H+ [periplasm] + potassium [cytosol] => H+ [cytosol] + potassium [periplasm]

684. Lactulose diffusion extracellular to periplasm
   Lactulose [extracellular space] <=> Lactulose [periplasm]

685. Lactulose transport via proton symport, periplasmatic
   H+ [periplasm] + Lactulose [periplasm] <=> H+ [cytosol] + Lactulose [cytosol]

686. D-lactate diffusion extracellular to periplasm
   D-lactate [extracellular space] <=> D-lactate [periplasm]

687. D-Lactate Transport via Proton Symport, periplasmatic
   H+ [periplasm] + D-lactate [periplasm] <=> H+ [cytosol] + D-lactate [cytosol]

688. L-lactate diffusion extracellular to periplasm
   L-lactate [extracellular space] <=> L-lactate [periplasm]

689. L-Lactate Reversible Transport via Proton Symport, periplasmatic
   H+ [periplasm] + L-lactate [periplasm] <=> H+ [cytosol] + L-lactate [cytosol]

690. Lactose diffusion extracellular to periplasm
   Lactose [extracellular space] <=> Lactose [periplasm]

691. lactose transport via ABC system (import), periplasmatic
   ATP [cytosol] + H2O [cytosol] + Lactose [periplasm] => ADP [cytosol] + H+ [cytosol] + Lactose [cytosol] + phosphate [cytosol]

692. Lactose transport via proton symport, periplasmatic
   H+ [periplasm] + Lactose [periplasm] <=> H+ [cytosol] + Lactose [cytosol]

693. L-cysteate(1-) diffusion extracellular to periplasm
   L-cysteate(1-) [extracellular space] <=> L-cysteate(1-) [periplasm]

694. L-cysteate transport via ABC system, periplasmatic
   L-cysteate(1-) [periplasm] + ATP [cytosol] + H2O [cytosol] => L-cysteate(1-) [cytosol] + ADP [cytosol] + H+ [cytosol] + phosphate [cytosol]

695. L-leucine diffusion extracellular to periplasm
   L-leucine [extracellular space] <=> L-leucine [periplasm]

696. L-leucine transport via ABC system, periplasmatic
   ATP [cytosol] + H2O [cytosol] + L-leucine [periplasm] => ADP [cytosol] + H+ [cytosol] + L-leucine [cytosol] + phosphate [cytosol]

697. L-leucine reversible transport via proton symport, periplasmatic
   H+ [periplasm] + L-leucine [periplasm] <=> H+ [cytosol] + L-leucine [cytosol]

698. beta-glucuronidase reaction product export Losartan-E3174/ losartan-M6, periplasmatic
   Losartan-E3174/ losartan-M6 [cytosol] => Losartan-E3174/ losartan-M6 [periplasm]

699. Losartan-E3174/ losartan-M6 diffusion extracellular to periplasm
   Losartan-E3174/ losartan-M6 [extracellular space] <=> Losartan-E3174/ losartan-M6 [periplasm]

700. Losartan-N1-glucuronide diffusion extracellular to periplasm
   Losartan-N1-glucuronide [extracellular space] <=> Losartan-N1-glucuronide [periplasm]

701. Glucuronate transport in via proton symport Losartan-N1-glucuronide, periplasmatic
   H+ [periplasm] + Losartan-N1-glucuronide [periplasm] => H+ [cytosol] + Losartan-N1-glucuronide [cytosol]

702. Losartan-M4 (glucuronide derivative) diffusion extracellular to periplasm
   Losartan-M4 (glucuronide derivative) [extracellular space] <=> Losartan-M4 (glucuronide derivative) [periplasm]

703. Glucuronate transport in via proton symport Losartan-M4 (glucuronide derivative), periplasmatic
   H+ [periplasm] + Losartan-M4 (glucuronide derivative) [periplasm] => H+ [cytosol] + Losartan-M4 (glucuronide derivative) [cytosol]

704. Losartan-N2-glucuronide / Losartan-M7 diffusion extracellular to periplasm
   Losartan-N2-glucuronide / Losartan-M7 [extracellular space] <=> Losartan-N2-glucuronide / Losartan-M7 [periplasm]

705. Glucuronate transport in via proton symport Losartan-N2-glucuronide / Losartan-M7, periplasmatic
   H+ [periplasm] + Losartan-N2-glucuronide / Losartan-M7 [periplasm] => H+ [cytosol] + Losartan-N2-glucuronide / Losartan-M7 [cytosol]

706. beta-glucuronidase reaction product export Losartan, periplasmatic
   Losartan [cytosol] => Losartan [periplasm]

707. Losartan diffusion extracellular to periplasm
   Losartan [extracellular space] <=> Losartan [periplasm]

708. Glycodeoxycholic Acid diffusion extracellular to periplasm
   Glycodeoxycholic Acid [extracellular space] <=> Glycodeoxycholic Acid [periplasm]

709. Maltohexaose diffusion extracellular to periplasm
   Maltohexaose [extracellular space] <=> Maltohexaose [periplasm]

710. maltohexaose transport via ABC system, periplasmatic
   ATP [cytosol] + H2O [cytosol] + Maltohexaose [periplasm] => ADP [cytosol] + H+ [cytosol] + Maltohexaose [cytosol] + phosphate [cytosol]

711. maltotriose diffusion extracellular to periplasm
   maltotriose [extracellular space] <=> maltotriose [periplasm]

712. Maltotriose transport via ABC system, periplasmatic, EC 3.6.3
   ATP [cytosol] + H2O [cytosol] + maltotriose [periplasm] => ADP [cytosol] + H+ [cytosol] + maltotriose [cytosol] + phosphate [cytosol]

713. Maltose diffusion extracellular to periplasm
   Maltose [extracellular space] <=> Maltose [periplasm]

714. maltose transport via ABC system, periplasmatic, EC 3.6.3.19
   ATP [cytosol] + H2O [cytosol] + Maltose [periplasm] => ADP [cytosol] + H+ [cytosol] + Maltose [cytosol] + phosphate [cytosol]

715. maltose transport via PEP:Pyr PTS, periplasmatic
   Maltose [periplasm] + Phosphoenolpyruvate [cytosol] => Maltose 6-phosphate [cytosol] + Pyruvate [cytosol]

716. (S)-malate(2-) diffusion extracellular to periplasm
   L-malate [extracellular space] <=> L-malate [periplasm]

717. Malate transport via proton symport (2 H), periplasmatic
   2 H+ [periplasm] + L-malate [periplasm] => 2 H+ [cytosol] + L-malate [cytosol]

718. L-malate reversible transport via proton symport, periplasmatic
   H+ [periplasm] + L-malate [periplasm] <=> H+ [cytosol] + L-malate [cytosol]

719. D-Mannose 6-phosphate diffusion extracellular to periplasm
   D-Mannose 6-phosphate [extracellular space] <=> D-Mannose 6-phosphate [periplasm]

720. Mannose-6-phosphate transport via phosphate antiport, periplasmatic
   D-Mannose 6-phosphate [periplasm] + 2 phosphate [cytosol] => D-Mannose 6-phosphate [cytosol] + 2 phosphate [periplasm]

721. mannotriose (beta-1,4) diffusion extracellular to periplasm
   mannotriose (beta-1,4) [extracellular space] <=> mannotriose (beta-1,4) [periplasm]

722. mannotriose transport via ABC transporter, periplasmatic
   ATP [cytosol] + H2O [cytosol] + mannotriose (beta-1,4) [periplasm] => ADP [cytosol] + H+ [cytosol] + mannotriose (beta-1,4) [cytosol] + phosphate [cytosol]

723. D-Mannose diffusion extracellular to periplasm
   D-Mannose [extracellular space] <=> D-Mannose [periplasm]

724. mannose transport via ABC transporter, periplasmatic
   ATP [cytosol] + H2O [cytosol] + D-Mannose [periplasm] => ADP [cytosol] + H+ [cytosol] + D-Mannose [cytosol] + phosphate [cytosol]

725. D-mannose transport via PEP:Pyr PTS, periplasmatic
   D-Mannose [periplasm] + Phosphoenolpyruvate [cytosol] => D-Mannose 6-phosphate [cytosol] + Pyruvate [cytosol]

726. Midazolam-Glucuronide diffusion extracellular to periplasm
   Midazolam-Glucuronide [extracellular space] <=> Midazolam-Glucuronide [periplasm]

727. Glucuronate transport in via proton symport Midazolam-glucuronide, periplasmatic
   H+ [periplasm] + Midazolam-Glucuronide [periplasm] => H+ [cytosol] + Midazolam-Glucuronide [cytosol]

728. Midazolam Glucuronide diffusion extracellular to periplasm
   Midazolam Glucuronide [extracellular space] <=> Midazolam Glucuronide [periplasm]

729. Glucuronate transport in via proton symport Midazolam Glucuronide, periplasmatic
   H+ [periplasm] + Midazolam Glucuronide [periplasm] => H+ [cytosol] + Midazolam Glucuronide [cytosol]

730. beta-glucuronidase reaction product export Midazolam, periplasmatic
   Midazolam [cytosol] => Midazolam [periplasm]

731. Midazolam diffusion extracellular to periplasm
   Midazolam [extracellular space] <=> Midazolam [periplasm]

732. methanol diffusion extracellular to periplasm
   methanol [extracellular space] <=> methanol [periplasm]

733. Methanol Diffusion, periplasmatic
   methanol [periplasm] <=> methanol [cytosol]

734. L-methionyl-L-alanine diffusion extracellular to periplasm
   L-methionyl-L-alanine [extracellular space] <=> L-methionyl-L-alanine [periplasm]

735. L-methionyl-L-alanine transport via ABC system, periplasmatic
   ATP [cytosol] + H2O [cytosol] + L-methionyl-L-alanine [periplasm] => ADP [cytosol] + H+ [cytosol] + L-methionyl-L-alanine [cytosol] + phosphate [cytosol]

736. L-methionine-R-sulfoxide diffusion extracellular to periplasm
   L-methionine-R-sulfoxide [extracellular space] <=> L-methionine-R-sulfoxide [periplasm]

737. L-methionine R-oxide transport via ABC system, periplasmatic
   ATP [cytosol] + H2O [cytosol] + L-methionine-R-sulfoxide [periplasm] => ADP [cytosol] + H+ [cytosol] + L-methionine-R-sulfoxide [cytosol] + phosphate [cytosol]

738. L-Methionine Sulfoxide diffusion extracellular to periplasm
   L-Methionine Sulfoxide [extracellular space] <=> L-Methionine Sulfoxide [periplasm]

739. L-methionine S-oxide transport via ABC system, periplasmatic
   ATP [cytosol] + H2O [cytosol] + L-Methionine Sulfoxide [periplasm] => ADP [cytosol] + H+ [cytosol] + L-Methionine Sulfoxide [cytosol] + phosphate [cytosol]

740. D-Methionine diffusion extracellular to periplasm
   D-Methionine [extracellular space] <=> D-Methionine [periplasm]

741. D-methionine transport via ABC system, periplasmatic
   ATP [cytosol] + H2O [cytosol] + D-Methionine [periplasm] => ADP [cytosol] + H+ [cytosol] + D-Methionine [cytosol] + phosphate [cytosol]

742. L-methionine diffusion extracellular to periplasm
   L-methionine [extracellular space] <=> L-methionine [periplasm]

743. magnesium diffusion extracellular to periplasm
   magnesium [extracellular space] <=> magnesium [periplasm]

744. magnesium transport via ABC system, periplasmatic
   ATP [cytosol] + H2O [cytosol] + magnesium [periplasm] => ADP [cytosol] + H+ [cytosol] + magnesium [cytosol] + phosphate [cytosol]

745. magnesium transport in/out via permease (no H+), periplasmatic
   magnesium [cytosol] <=> magnesium [periplasm]

746. Misonidazole Glucuronide diffusion extracellular to periplasm
   Misonidazole Glucuronide [extracellular space] <=> Misonidazole Glucuronide [periplasm]

747. Glucuronate transport in via proton symport Misonidazole Glucuronide, periplasmatic
   H+ [periplasm] + Misonidazole Glucuronide [periplasm] => H+ [cytosol] + Misonidazole Glucuronide [cytosol]

748. beta-glucuronidase reaction product export Misonidazole, periplasmatic
   Misonidazole [cytosol] => Misonidazole [periplasm]

749. Misonidazole diffusion extracellular to periplasm
   Misonidazole [extracellular space] <=> Misonidazole [periplasm]

750. Menaquinone Secretion/ Uptake (Menaquinone 8), periplasmatic
   Menaquinone 8 [cytosol] <=> Menaquinone 8 [periplasm]

751. Menaquinone 8 diffusion extracellular to periplasm
   Menaquinone 8 [extracellular space] <=> Menaquinone 8 [periplasm]

752. Mn2+ diffusion extracellular to periplasm
   Mn2+ [extracellular space] <=> Mn2+ [periplasm]

753. manganese transport via ABC system, periplasmatic
   ATP [cytosol] + H2O [cytosol] + Mn2+ [periplasm] => ADP [cytosol] + H+ [cytosol] + Mn2+ [cytosol] + phosphate [cytosol]

754. manganese transport in via proton symport, periplasmatic
   H+ [periplasm] + Mn2+ [periplasm] => H+ [cytosol] + Mn2+ [cytosol]

755. D-Mannitol diffusion extracellular to periplasm
   D-Mannitol [extracellular space] <=> D-Mannitol [periplasm]

756. mannitol transport via PEP:Pyr PTS, periplasmatic
   D-Mannitol [periplasm] + Phosphoenolpyruvate [cytosol] => D-Mannitol 1-phosphate [cytosol] + Pyruvate [cytosol]

757. 3-(n-Morpholino)Propanesulfonic Acid diffusion extracellular to periplasm
   3-(n-Morpholino)Propanesulfonic Acid [extracellular space] <=> 3-(n-Morpholino)Propanesulfonic Acid [periplasm]

758. MOPS transport via ABC system, periplasmatic
   ATP [cytosol] + H2O [cytosol] + 3-(n-Morpholino)Propanesulfonic Acid [periplasm] => ADP [cytosol] + H+ [cytosol] + 3-(n-Morpholino)Propanesulfonic Acid [cytosol] + phosphate [cytosol]

759. Menaquinone 7 secretion, periplasmatic
   Menaquinone 7 [cytosol] => Menaquinone 7 [periplasm]

760. Menaquinone 7 diffusion extracellular to periplasm
   Menaquinone 7 [extracellular space] <=> Menaquinone 7 [periplasm]

761. Morphine 3-Glucuronide diffusion extracellular to periplasm
   Morphine 3-Glucuronide [extracellular space] <=> Morphine 3-Glucuronide [periplasm]

762. Glucuronate transport in via proton symport Morphine 3-Glucuronide, periplasmatic
   H+ [periplasm] + Morphine 3-Glucuronide [periplasm] => H+ [cytosol] + Morphine 3-Glucuronide [cytosol]

763. Morphine 6-Glucuronide diffusion extracellular to periplasm
   Morphine 6-Glucuronide [extracellular space] <=> Morphine 6-Glucuronide [periplasm]

764. Glucuronate transport in via proton symport Morphine 6-Glucuronide, periplasmatic
   H+ [periplasm] + Morphine 6-Glucuronide [periplasm] => H+ [cytosol] + Morphine 6-Glucuronide [cytosol]

765. beta-glucuronidase reaction product export Morphine, periplasmatic
   Morphine [cytosol] => Morphine [periplasm]

766. Morphine diffusion extracellular to periplasm
   Morphine [extracellular space] <=> Morphine [periplasm]

767. methanesulfonate diffusion extracellular to periplasm
   methanesulfonate [extracellular space] <=> methanesulfonate [periplasm]

768. methanesulfonate transport via ABC system (periplasm), periplasmatic
   ATP [cytosol] + H2O [cytosol] + methanesulfonate [periplasm] => ADP [cytosol] + H+ [cytosol] + methanesulfonate [cytosol] + phosphate [cytosol]

769. Transport of Thf, Extracellular , periplasmatic
   5-Methyltetrahydrofolate [cytosol] => 5-Methyltetrahydrofolate [periplasm]

770. Metronidazole Beta-D-Glucuronide diffusion extracellular to periplasm
   Metronidazole Beta-D-Glucuronide [extracellular space] <=> Metronidazole Beta-D-Glucuronide [periplasm]

771. Glucuronate transport in via proton symport Metronidazole Beta-D-Glucuronide, periplasmatic
   H+ [periplasm] + Metronidazole Beta-D-Glucuronide [periplasm] => H+ [cytosol] + Metronidazole Beta-D-Glucuronide [cytosol]

772. beta-glucuronidase reaction product export Metronidazole, periplasmatic
   Metronidazole [cytosol] => Metronidazole [periplasm]

773. Metronidazole diffusion extracellular to periplasm
   Metronidazole [extracellular space] <=> Metronidazole [periplasm]

774. Sodium diffusion extracellular to periplasm
   Sodium [extracellular space] <=> Sodium [periplasm]

775. Nicotinic acid transport by proton symport reversible, periplasmatic
   H+ [cytosol] + Nicotinate [cytosol] <=> H+ [periplasm] + Nicotinate [periplasm]

776. Nicotinate diffusion extracellular to periplasm
   Nicotinate [extracellular space] <=> Nicotinate [periplasm]

777. Sodium Proton Antiporter (H:Na Is 1:1), periplasmatic
   H+ [periplasm] + Sodium [cytosol] <=> H+ [cytosol] + Sodium [periplasm]

778. Nicotinamide transport by proton symport reversible, periplasmatic
   H+ [cytosol] + Nicotinamide [cytosol] <=> H+ [periplasm] + Nicotinamide [periplasm]

779. Nicotinamide diffusion extracellular to periplasm
   Nicotinamide [extracellular space] <=> Nicotinamide [periplasm]

780. Transport of Ammonium ion, periplasmatic
   Ammonium [periplasm] <=> Ammonium [cytosol]

781. Ammonium diffusion extracellular to periplasm
   Ammonium [extracellular space] <=> Ammonium [periplasm]

782. NMN diffusion extracellular to periplasm
   NMN [extracellular space] <=> NMN [periplasm]

783. NMN permease, periplasmatic
   NMN [periplasm] => NMN [cytosol]

784. Nitrite diffusion extracellular to periplasm
   Nitrite [extracellular space] <=> Nitrite [periplasm]

785. nitrite transport in via proton symport, irreversible, periplasmatic
   H+ [periplasm] + Nitrite [periplasm] => H+ [cytosol] + Nitrite [cytosol]

786. nitrate transport in via nitrite antiport, periplasmatic
   Nitrite [cytosol] + Nitrate [periplasm] => Nitrite [periplasm] + Nitrate [cytosol]

787. Nitrate diffusion extracellular to periplasm
   Nitrate [extracellular space] <=> Nitrate [periplasm]

788. nitrate transport via ABC system, periplasmatic, EC 3.6.3.26
   ATP [cytosol] + H2O [cytosol] + Nitrate [periplasm] => ADP [cytosol] + H+ [cytosol] + Nitrate [cytosol] + phosphate [cytosol]

789. nitrate transport in via proton symport, periplasmatic
   H+ [periplasm] + Nitrate [periplasm] => H+ [cytosol] + Nitrate [cytosol]

790. Nisoldipine (M5) Glucuronide diffusion extracellular to periplasm
   Nisoldipine (M5) Glucuronide [extracellular space] <=> Nisoldipine (M5) Glucuronide [periplasm]

791. Glucuronate transport in via proton symport Nisoldipine (M5) Glucuronide, periplasmatic
   H+ [periplasm] + Nisoldipine (M5) Glucuronide [periplasm] => H+ [cytosol] + Nisoldipine (M5) Glucuronide [cytosol]

792. beta-glucuronidase reaction product export Nisoldipine (M5), periplasmatic
   Nisoldipine (M5) [cytosol] => Nisoldipine (M5) [periplasm]

793. Nisoldipine (M5) diffusion extracellular to periplasm
   Nisoldipine (M5) [extracellular space] <=> Nisoldipine (M5) [periplasm]

794. Norverapamil Glucuronide diffusion extracellular to periplasm
   Norverapamil Glucuronide [extracellular space] <=> Norverapamil Glucuronide [periplasm]

795. Glucuronate transport in via proton symport Norverapamil Glucuronide, periplasmatic
   H+ [periplasm] + Norverapamil Glucuronide [periplasm] => H+ [cytosol] + Norverapamil Glucuronide [cytosol]

796. Norverapamil diffusion extracellular to periplasm
   Norverapamil [extracellular space] <=> Norverapamil [periplasm]

797. N-Hydroxylated Phenacetin Glucuronide diffusion extracellular to periplasm
   N-Hydroxylated Phenacetin Glucuronide [extracellular space] <=> N-Hydroxylated Phenacetin Glucuronide [periplasm]

798. Glucuronate transport in via proton symport N-Hydroxylated Phenacetin Glucuronide, periplasmatic
   N-Hydroxylated Phenacetin Glucuronide [periplasm] + H+ [periplasm] => N-Hydroxylated Phenacetin Glucuronide [cytosol] + H+ [cytosol]

799. beta-glucuronidase reaction product export N-Hydroxylated Phenacetin, periplasmatic
   N-Hydroxylated Phenacetin [cytosol] => N-Hydroxylated Phenacetin [periplasm]

800. N-Hydroxylated Phenacetin diffusion extracellular to periplasm
   N-Hydroxylated Phenacetin [extracellular space] <=> N-Hydroxylated Phenacetin [periplasm]

801. O2 transport in via diffusion, periplasmatic
   O2 [periplasm] => O2 [cytosol]

802. O2 diffusion extracellular to periplasm
   O2 [extracellular space] <=> O2 [periplasm]

803. octadecanoate (n-C18:0) diffusion extracellular to periplasm
   octadecanoate (n-C18:0) [extracellular space] <=> octadecanoate (n-C18:0) [periplasm]

804. Octadecanoate transport via proton symport, periplasmatic
   H+ [periplasm] + octadecanoate (n-C18:0) [periplasm] => H+ [cytosol] + octadecanoate (n-C18:0) [cytosol]

805. O-Desmethylepigalantamine Glucuronide diffusion extracellular to periplasm
   O-Desmethylepigalantamine Glucuronide [extracellular space] <=> O-Desmethylepigalantamine Glucuronide [periplasm]

806. Glucuronate transport in via proton symport O-Desmethylepigalantamine Glucuronide, periplasmatic
   H+ [periplasm] + O-Desmethylepigalantamine Glucuronide [periplasm] => H+ [cytosol] + O-Desmethylepigalantamine Glucuronide [cytosol]

807. beta-glucuronidase reaction product export O-Desmethylepigalantamine, periplasmatic
   O-Desmethylepigalantamine [cytosol] => O-Desmethylepigalantamine [periplasm]

808. O-Desmethylepigalantamine diffusion extracellular to periplasm
   O-Desmethylepigalantamine [extracellular space] <=> O-Desmethylepigalantamine [periplasm]

809. O-Desmethylgalantamine Glucuronide diffusion extracellular to periplasm
   O-Desmethylgalantamine Glucuronide [extracellular space] <=> O-Desmethylgalantamine Glucuronide [periplasm]

810. Glucuronate transport in via proton symport O-Desmethylgalantamine Glucuronide, periplasmatic
   H+ [periplasm] + O-Desmethylgalantamine Glucuronide [periplasm] => H+ [cytosol] + O-Desmethylgalantamine Glucuronide [cytosol]

811. beta-glucuronidase reaction product export O-Desmethylgalantamine, periplasmatic
   O-Desmethylgalantamine [cytosol] => O-Desmethylgalantamine [periplasm]

812. O-Desmethylgalantamine diffusion extracellular to periplasm
   O-Desmethylgalantamine [extracellular space] <=> O-Desmethylgalantamine [periplasm]

813. Etravarine Monohydroxylated Glucuronide (M7) diffusion extracellular to periplasm
   Etravarine Monohydroxylated Glucuronide (M7) [extracellular space] <=> Etravarine Monohydroxylated Glucuronide (M7) [periplasm]

814. Glucuronate transport in via proton symport Etravarine Monohydroxylated Glucuronide (M7), periplasmatic
   H+ [periplasm] + Etravarine Monohydroxylated Glucuronide (M7) [periplasm] => H+ [cytosol] + Etravarine Monohydroxylated Glucuronide (M7) [cytosol]

815. beta-glucuronidase reaction product export Etravarine Monohydroxylated (M1  M2  M3), periplasmatic
   Etravarine Monohydroxylated (M1, M2, M3) [cytosol] => Etravarine Monohydroxylated (M1, M2, M3) [periplasm]

816. Etravarine Monohydroxylated (M1, M2, M3) diffusion extracellular to periplasm
   Etravarine Monohydroxylated (M1, M2, M3) [extracellular space] <=> Etravarine Monohydroxylated (M1, M2, M3) [periplasm]

817. Phenobarbital O-Glucuronide diffusion extracellular to periplasm
   Phenobarbital O-Glucuronide [extracellular space] <=> Phenobarbital O-Glucuronide [periplasm]

818. Glucuronate transport in via proton symport Phenobarbital O-Glucuronide, periplasmatic
   H+ [periplasm] + Phenobarbital O-Glucuronide [periplasm] => H+ [cytosol] + Phenobarbital O-Glucuronide [cytosol]

819. beta-glucuronidase reaction product export P-Hydroxyphenobarbital, periplasmatic
   P-Hydroxyphenobarbital [cytosol] => P-Hydroxyphenobarbital [periplasm]

820. P-Hydroxyphenobarbital diffusion extracellular to periplasm
   P-Hydroxyphenobarbital [extracellular space] <=> P-Hydroxyphenobarbital [periplasm]

821. Oxalate secretion by diffusion, periplasmatic
   oxalate(2-) [cytosol] => oxalate(2-) [periplasm]

822. oxalate(2-) diffusion extracellular to periplasm
   oxalate(2-) [extracellular space] <=> oxalate(2-) [periplasm]

823. phenylacetate diffusion extracellular to periplasm
   phenylacetate [extracellular space] <=> phenylacetate [periplasm]

824. phenylacetate transport in via proton symporter, periplasmatic
   H+ [periplasm] + phenylacetate [periplasm] <=> H+ [cytosol] + phenylacetate [cytosol]

825. Lead diffusion extracellular to periplasm
   Lead [extracellular space] <=> Lead [periplasm]

826. Lead (Pb+2) ABC transporter, periplasmatic
   ATP [cytosol] + H2O [cytosol] + Lead [cytosol] => ADP [cytosol] + H+ [cytosol] + Lead [periplasm] + phosphate [cytosol]

827. p-Cresol diffusion extracellular to periplasm
   p-Cresol [extracellular space] <=> p-Cresol [periplasm]

828. p-cresol transport via proton symport, periplasmatic
   H+ [periplasm] + p-Cresol [periplasm] <=> H+ [cytosol] + p-Cresol [cytosol]

829. Protoheme diffusion extracellular to periplasm
   Protoheme [extracellular space] <=> Protoheme [periplasm]

830. Heme transport via ABC system, periplasmatic
   ATP [cytosol] + H2O [cytosol] + Protoheme [periplasm] => ADP [cytosol] + H+ [cytosol] + Protoheme [cytosol] + phosphate [cytosol]

831. L-phenylalanine diffusion extracellular to periplasm
   L-phenylalanine [extracellular space] <=> L-phenylalanine [periplasm]

832. L-phenylalanine transport via proton symport, periplasmatic
   H+ [periplasm] + L-phenylalanine [periplasm] => H+ [cytosol] + L-phenylalanine [cytosol]

833. Transport of L-Phenylalanine  via Diffusion, periplasmatic
   L-phenylalanine [periplasm] <=> L-phenylalanine [cytosol]

834. 3-(3-Hydroxyphenyl)Propionate Glucuronide diffusion extracellular to periplasm
   3-(3-Hydroxyphenyl)Propionate Glucuronide [extracellular space] <=> 3-(3-Hydroxyphenyl)Propionate Glucuronide [periplasm]

835. Glucuronate transport in via proton symport 3-(3-Hydroxyphenyl)Propionate Glucuronide, periplasmatic
   H+ [periplasm] + 3-(3-Hydroxyphenyl)Propionate Glucuronide [periplasm] => H+ [cytosol] + 3-(3-Hydroxyphenyl)Propionate Glucuronide [cytosol]

836. beta-glucuronidase reaction product export 3-(3-hydroxyphenyl)propionate, periplasmatic
   p-hydroxyphenylpropionic acid [cytosol] => p-hydroxyphenylpropionic acid [periplasm]

837. p-hydroxyphenylpropionic acid diffusion extracellular to periplasm
   p-hydroxyphenylpropionic acid [extracellular space] <=> p-hydroxyphenylpropionic acid [periplasm]

838. Phenacetin Glucuronide diffusion extracellular to periplasm
   Phenacetin Glucuronide [extracellular space] <=> Phenacetin Glucuronide [periplasm]

839. Glucuronate transport in via proton symport Phenacetin Glucuronide, periplasmatic
   H+ [periplasm] + Phenacetin Glucuronide [periplasm] => H+ [cytosol] + Phenacetin Glucuronide [cytosol]

840. Pimelate diffusion extracellular to periplasm
   Pimelate [extracellular space] <=> Pimelate [periplasm]

841. pimelate transport via diffusion, reversible, periplasmatic
   Pimelate [periplasm] <=> Pimelate [cytosol]

842. phosphate transport via ABC system, periplasmatic
   ATP [cytosol] + H2O [cytosol] + phosphate [periplasm] => ADP [cytosol] + H+ [cytosol] + 2 phosphate [cytosol]

843. PIt6b irreversible, periplasmatic
   H+ [periplasm] + phosphate [periplasm] => H+ [cytosol] + phosphate [cytosol]

844. PIt7ir, periplasmatic
   3 Sodium [periplasm] + phosphate [periplasm] => 3 Sodium [cytosol] + phosphate [cytosol]

845. hydrogenphosphate diffusion extracellular to periplasm
   phosphate [extracellular space] <=> phosphate [periplasm]

846. (R)-Pantothenate diffusion extracellular to periplasm
   (R)-Pantothenate [extracellular space] <=> (R)-Pantothenate [periplasm]

847. Pantothenate sodium symporter, periplasmatic
   Sodium [periplasm] + (R)-Pantothenate [periplasm] => Sodium [cytosol] + (R)-Pantothenate [cytosol]

848. Propionate transport via proton symport reversible, periplasmatic
   H+ [cytosol] + Propionate [cytosol] <=> H+ [periplasm] + Propionate [periplasm]

849. propionate diffusion extracellular to periplasm
   Propionate [extracellular space] <=> Propionate [periplasm]

850. Diphosphate exporter, periplasmatic
   Diphosphate [cytosol] => Diphosphate [periplasm]

851. Diphosphate diffusion extracellular to periplasm
   Diphosphate [extracellular space] <=> Diphosphate [periplasm]

852. Phenylpropanoate diffusion extracellular to periplasm
   Phenylpropanoate [extracellular space] <=> Phenylpropanoate [periplasm]

853. 3-phenylpropionate transport via proton symport, reversible, periplasmatic
   H+ [periplasm] + Phenylpropanoate [periplasm] <=> H+ [cytosol] + Phenylpropanoate [cytosol]

854. Probenecid Acyl Beta-D-Glucuronide diffusion extracellular to periplasm
   Probenecid Acyl Beta-D-Glucuronide [extracellular space] <=> Probenecid Acyl Beta-D-Glucuronide [periplasm]

855. Glucuronate transport in via proton symport Probenecid Acyl Beta-D-Glucuronide, periplasmatic
   H+ [periplasm] + Probenecid Acyl Beta-D-Glucuronide [periplasm] => H+ [cytosol] + Probenecid Acyl Beta-D-Glucuronide [cytosol]

856. beta-glucuronidase reaction product export Probenecid, periplasmatic
   Probenecid [cytosol] => Probenecid [periplasm]

857. Probenecid diffusion extracellular to periplasm
   Probenecid [extracellular space] <=> Probenecid [periplasm]

858. Prontosil Glucuronide diffusion extracellular to periplasm
   Prontosil Glucuronide [extracellular space] <=> Prontosil Glucuronide [periplasm]

859. Glucuronate transport in via proton symport Prontosil Glucuronide, periplasmatic
   H+ [periplasm] + Prontosil Glucuronide [periplasm] => H+ [cytosol] + Prontosil Glucuronide [cytosol]

860. beta-glucuronidase reaction product export Prontosil, periplasmatic
   Prontosil [cytosol] => Prontosil [periplasm]

861. Prontosil diffusion extracellular to periplasm
   Prontosil [extracellular space] <=> Prontosil [periplasm]

862. Propranolol Glucuronide diffusion extracellular to periplasm
   Propranolol Glucuronide [extracellular space] <=> Propranolol Glucuronide [periplasm]

863. Glucuronate transport in via proton symport Propranolol Glucuronide, periplasmatic
   H+ [periplasm] + Propranolol Glucuronide [periplasm] => H+ [cytosol] + Propranolol Glucuronide [cytosol]

864. beta-glucuronidase reaction product export Propranolol, periplasmatic
   Propranolol [cytosol] => Propranolol [periplasm]

865. Propranolol diffusion extracellular to periplasm
   Propranolol [extracellular space] <=> Propranolol [periplasm]

866. L-proline diffusion extracellular to periplasm
   L-proline [extracellular space] <=> L-proline [periplasm]

867. Transport of Proline via Pat4, periplasmatic
   L-proline [periplasm] <=> L-proline [cytosol]

868. L-proline transport via ABC system, periplasmatic
   ATP [cytosol] + H2O [cytosol] + L-proline [periplasm] => ADP [cytosol] + H+ [cytosol] + phosphate [cytosol] + L-proline [cytosol]

869. L proline transport in via proton symport, periplasmatic
   H+ [periplasm] + L-proline [periplasm] => H+ [cytosol] + L-proline [cytosol]

870. Na+/Proline-L Symporter, periplasmatic
   Sodium [periplasm] + L-proline [periplasm] => Sodium [cytosol] + L-proline [cytosol]

871. Paroxetine Mii Glucuronide diffusion extracellular to periplasm
   Paroxetine Mii Glucuronide [extracellular space] <=> Paroxetine Mii Glucuronide [periplasm]

872. Glucuronate transport in via proton symport Paroxetine Mii Glucuronide, periplasmatic
   H+ [periplasm] + Paroxetine Mii Glucuronide [periplasm] => H+ [cytosol] + Paroxetine Mii Glucuronide [cytosol]

873. beta-glucuronidase reaction product export Paroxetine Mii, periplasmatic
   Paroxetine Mii [cytosol] => Paroxetine Mii [periplasm]

874. Paroxetine Mii diffusion extracellular to periplasm
   Paroxetine Mii [extracellular space] <=> Paroxetine Mii [periplasm]

875. Paroxetine Mi Glucuronide diffusion extracellular to periplasm
   Paroxetine Mi Glucuronide [extracellular space] <=> Paroxetine Mi Glucuronide [periplasm]

876. Glucuronate transport in via proton symport Paroxetine Mi Glucuronide, periplasmatic
   H+ [periplasm] + Paroxetine Mi Glucuronide [periplasm] => H+ [cytosol] + Paroxetine Mi Glucuronide [cytosol]

877. beta-glucuronidase reaction product export Paroxetine Mi, periplasmatic
   Paroxetine Mi [cytosol] => Paroxetine Mi [periplasm]

878. Paroxetine Mi diffusion extracellular to periplasm
   Paroxetine Mi [extracellular space] <=> Paroxetine Mi [periplasm]

879. pitavastatin-glucuronide diffusion extracellular to periplasm
   pitavastatin-glucuronide [extracellular space] <=> pitavastatin-glucuronide [periplasm]

880. Glucuronate transport in via proton symport pitavastatin-glucuronide, periplasmatic
   H+ [periplasm] + pitavastatin-glucuronide [periplasm] => H+ [cytosol] + pitavastatin-glucuronide [cytosol]

881. beta-glucuronidase reaction product export pitavastatin, periplasmatic
   pitavastatin [cytosol] => pitavastatin [periplasm]

882. pitavastatin diffusion extracellular to periplasm
   pitavastatin [extracellular space] <=> pitavastatin [periplasm]

883. pravastatin glucuronide diffusion extracellular to periplasm
   pravastatin glucuronide [extracellular space] <=> pravastatin glucuronide [periplasm]

884. Glucuronate transport in via proton symport pravastatin glucuronide, periplasmatic
   H+ [periplasm] + pravastatin glucuronide [periplasm] => H+ [cytosol] + pravastatin glucuronide [cytosol]

885. beta-glucuronidase reaction product export pravastatin, periplasmatic
   pravastatin [cytosol] => pravastatin [periplasm]

886. pravastatin diffusion extracellular to periplasm
   pravastatin [extracellular space] <=> pravastatin [periplasm]

887. Pyridoxamine diffusion extracellular to periplasm
   Pyridoxamine [extracellular space] <=> Pyridoxamine [periplasm]

888. Pyridoxamine transport via ECF transporter, periplasmatic
   ATP [cytosol] + H2O [cytosol] + Pyridoxamine [periplasm] => ADP [cytosol] + H+ [cytosol] + phosphate [cytosol] + Pyridoxamine [cytosol]

889. Pyridoxine diffusion extracellular to periplasm
   Pyridoxine [extracellular space] <=> Pyridoxine [periplasm]

890. Pyridoxine transport via ECF transporter, periplasmatic
   ATP [cytosol] + H2O [cytosol] + Pyridoxine [periplasm] => ADP [cytosol] + H+ [cytosol] + phosphate [cytosol] + Pyridoxine [cytosol]

891. Pyridoxal diffusion extracellular to periplasm
   Pyridoxal [extracellular space] <=> Pyridoxal [periplasm]

892. Pyridoxal transport via ECF transporter, periplasmatic
   ATP [cytosol] + H2O [cytosol] + Pyridoxal [periplasm] => ADP [cytosol] + H+ [cytosol] + phosphate [cytosol] + Pyridoxal [cytosol]

893. Lactam N-Glucuronide Of R406 diffusion extracellular to periplasm
   Lactam N-Glucuronide Of R406 [extracellular space] <=> Lactam N-Glucuronide Of R406 [periplasm]

894. Glucuronate transport in via proton symport Lactam N-Glucuronide Of R406, periplasmatic
   H+ [periplasm] + Lactam N-Glucuronide Of R406 [periplasm] => H+ [cytosol] + Lactam N-Glucuronide Of R406 [cytosol]

895. beta-glucuronidase reaction product export R406, periplasmatic
   R406 [cytosol] => R406 [periplasm]

896. R406 diffusion extracellular to periplasm
   R406 [extracellular space] <=> R406 [periplasm]

897. Glucuronide R529 diffusion extracellular to periplasm
   Glucuronide R529 [extracellular space] <=> Glucuronide R529 [periplasm]

898. Glucuronate transport in via proton symport Glucuronide R529, periplasmatic
   H+ [periplasm] + Glucuronide R529 [periplasm] => H+ [cytosol] + Glucuronide R529 [cytosol]

899. beta-glucuronidase reaction product export R529, periplasmatic
   R529 [cytosol] => R529 [periplasm]

900. R529 diffusion extracellular to periplasm
   R529 [extracellular space] <=> R529 [periplasm]

901. R788 (Fostamatinib) diffusion extracellular to periplasm
   R788 (Fostamatinib) [extracellular space] <=> R788 (Fostamatinib) [periplasm]

902. regorafenib-N-?î?Ö-glucuronide diffusion extracellular to periplasm
   regorafenib-N-ß-glucuronide [extracellular space] <=> regorafenib-N-ß-glucuronide [periplasm]

903. Glucuronate transport in via proton symport regorafenib-glucuronide, periplasmatic
   H+ [periplasm] + regorafenib-N-ß-glucuronide [periplasm] => H+ [cytosol] + regorafenib-N-ß-glucuronide [cytosol]

904. beta-glucuronidase reaction product export regorafenib, periplasmatic
   Regorafenib [cytosol] => Regorafenib [periplasm]

905. Regorafenib diffusion extracellular to periplasm
   Regorafenib [extracellular space] <=> Regorafenib [periplasm]

906. Repaglinide Acyl-Beta-D-Glucuronide diffusion extracellular to periplasm
   Repaglinide Acyl-Beta-D-Glucuronide [extracellular space] <=> Repaglinide Acyl-Beta-D-Glucuronide [periplasm]

907. Glucuronate transport in via proton symport Repaglinide Acyl-Beta-D-Glucuronide, periplasmatic
   H+ [periplasm] + Repaglinide Acyl-Beta-D-Glucuronide [periplasm] => H+ [cytosol] + Repaglinide Acyl-Beta-D-Glucuronide [cytosol]

908. beta-glucuronidase reaction product export Repaglinide, periplasmatic
   Repaglinide [cytosol] => Repaglinide [periplasm]

909. Repaglinide diffusion extracellular to periplasm
   Repaglinide [extracellular space] <=> Repaglinide [periplasm]

910. Riboflavin diffusion extracellular to periplasm
   Riboflavin [extracellular space] <=> Riboflavin [periplasm]

911. riboflavin transport in via proton symport reversible, periplasmatic
   H+ [periplasm] + Riboflavin [periplasm] <=> H+ [cytosol] + Riboflavin [cytosol]

912. D-ribose diffusion extracellular to periplasm
   D-ribose [extracellular space] <=> D-ribose [periplasm]

913. D-ribose transport via ABC system, periplasmatic, EC 3.6.3.17
   ATP [cytosol] + H2O [cytosol] + D-ribose [periplasm] => ADP [cytosol] + H+ [cytosol] + phosphate [cytosol] + D-ribose [cytosol]

914. D-ribose transport out via ABC system, periplasmatic
   ATP [cytosol] + H2O [cytosol] + D-ribose [cytosol] => ADP [cytosol] + H+ [cytosol] + phosphate [cytosol] + D-ribose [periplasm]

915. L-Rhamnose diffusion extracellular to periplasm
   L-Rhamnose [extracellular space] <=> L-Rhamnose [periplasm]

916. L-rhamnose transport via proton symport, periplasmatic
   H+ [periplasm] + L-Rhamnose [periplasm] <=> H+ [cytosol] + L-Rhamnose [cytosol]

917. SKF 104557 Carbamyl Glucuronide diffusion extracellular to periplasm
   SKF 104557 Carbamyl Glucuronide [extracellular space] <=> SKF 104557 Carbamyl Glucuronide [periplasm]

918. Glucuronate transport in via proton symport SKF 104557 Carbamyl Glucuronide, periplasmatic
   H+ [periplasm] + SKF 104557 Carbamyl Glucuronide [periplasm] => H+ [cytosol] + SKF 104557 Carbamyl Glucuronide [cytosol]

919. beta-glucuronidase reaction product export SKF 104557  (N-Despropyl Ropinirole), periplasmatic
   SKF 104557 (N-Despropyl Ropinirole) [cytosol] => SKF 104557 (N-Despropyl Ropinirole) [periplasm]

Subsystem: Transport, periplasmatic